A KEGG organism pathway
Organism: Granulibacter bethesdensis CGDNIH4 (Prokaryotes > Bacteria > Alphaproteobacteria > Granulibacter)
Projected from a reference pathway through KEGG orthologs, so not all of it need apply to this organism.

Reactions
- 2-Oxo-2,3-dihydrofuran-5-acetate => 3-Oxoadipate. 2-Oxo-2,3-dihydrofuran-5-acetate + H2O <=> 3-Oxoadipate (R02991, EC 3.1.1.24). Catalysed by 3-oxoadipate enol-lactonase / 4-carboxymuconolactone decarboxylase: GbCGDNIH4_0525.
- Cyclohexane-1-carboxylate => trans-4-Hydroxycyclohexanecarboxylate. Cyclohexane-1-carboxylate + 2 Reduced ferredoxin + Oxygen + 2 H+ <=> trans-4-Hydroxycyclohexanecarboxylate + 2 Oxidized ferredoxin + H2O (R13327, EC 1.14.15.40). Catalysed by ferredoxin, 2Fe-2S: GbCGDNIH4_0999, GbCGDNIH4_1942.
- 2-Carboxy-2,5-dihydro-5-oxofuran-2-acetate <=> 2-Oxo-2,3-dihydrofuran-5-acetate. 2-Carboxy-2,5-dihydro-5-oxofuran-2-acetate <=> 2-Oxo-2,3-dihydrofuran-5-acetate + CO2 (R03470, EC 4.1.1.44). Catalysed by 4-carboxymuconolactone decarboxylase: GbCGDNIH4_0956; 3-oxoadipate enol-lactonase / 4-carboxymuconolactone decarboxylase: GbCGDNIH4_0525.
- (S)-3-Hydroxybutanoyl-CoA => Acetoacetyl-CoA. (S)-3-Hydroxybutanoyl-CoA + NADP+ <=> Acetoacetyl-CoA + NADPH + H+ (R01976, EC 1.1.1.157). Catalysed by 3-hydroxybutyryl-CoA dehydrogenase: GbCGDNIH4_2092.
- Acetoacetyl-CoA => Acetyl-CoA. 2 Acetyl-CoA <=> CoA + Acetoacetyl-CoA (R00238, EC 2.3.1.9). Catalysed by acetyl-CoA C-acetyltransferase: GbCGDNIH4_0447.

Name of this pathway: Benzoate degradation - Granulibacter bethesdensis CGDNIH4
KEGG pathway gbs00362
Class: Metabolism > Xenobiotics biodegradation and metabolism
